Amino sugar and nucleotide sugar metabolism in Bifidobacterium animalis subsp. lactis (strain BB-12)
Subsystem of Path2Models BMID000000141495, a genome-scale metabolic model of Bifidobacterium animalis subsp. lactis (strain BB-12). It holds 21 reactions and 18 genes.
The model assigns no subsystems; reactions are grouped by the KEGG pathway of their KEGG reaction, so a group may be only a fragment of its pathway. Arrows are two-way because the pipeline did not curate directions.

- UDP-D-glucose(2-) ⇌ UDP-alpha-D-galactose in the intracellular. UDP-glucose 4-epimerase (EC 5.1.3.2), encoded by BIF_01311.
- alpha-D-galactose 1-phosphate(2-) + UDP-D-glucose(2-) ⇌ alpha-D-glucose 1-phosphate(2-) + UDP-alpha-D-galactose in the intracellular. UDP-glucose:alpha-D-galactose-1-phosphate uridylyltransferase (EC 2.7.7.12), encoded by BIF_01978.
- alpha-D-glucose 6-phosphate(2-) ⇌ alpha-D-glucose 1-phosphate(2-) in the intracellular. alpha-D-Glucose 1-phosphate 1,6-phosphomutase (EC 5.4.2.10, 5.4.2.2, 5.4.2.5, 5.4.2.6, 5.4.2.8), encoded by BIF_01321.
- H(+) + diphosphate(3-) + UDP-D-glucose(2-) ⇌ H(+) + UTP (3-) + alpha-D-glucose 1-phosphate(2-) in the intracellular. UTP:alpha-D-glucose-1-phosphate uridylyltransferase (EC 2.7.7.9), encoded by BIF_00196.
- H(+) + ATP + alpha-D-glucose 1-phosphate(2-) ⇌ diphosphate(3-) + ADP-D-glucose in the intracellular. ATP:alpha-D-glucose-1-phosphate adenylyltransferase (EC 2.7.7.27), encoded by BIF_00244.
- H(+) + diphosphate(3-) + UDP-N-acetyl-alpha-D-glucosamine(2-) ⇌ H(+) + UTP (3-) + N-acetyl-alpha-D-glucosamine 1-phosphate(2-) in the intracellular. UTP:N-acetyl-alpha-D-glucosamine-1-phosphate uridylyltransferase (EC 2.7.7.23), encoded by BIF_00738.
- H(+) + CoA + N-acetyl-alpha-D-glucosamine 1-phosphate(2-) ⇌ acetyl-CoA(4-) + alpha-D-glucosamine 1-phosphate(1-) in the intracellular. Acetyl-CoA:D-glucosamine-1-phosphate N-acetyltransferase (EC 2.3.1.157), encoded by BIF_00738.
- alpha-D-glucosamine 1-phosphate(1-) ⇌ 2-ammonio-2-deoxy-D-glucopyranose 6-phosphate(1-) in the intracellular. D-Glucosamine 1-phosphate 1,6-phosphomutase (EC 5.4.2.10, 5.4.2.2), encoded by BIF_00530.
- L-glutamine zwitterion + beta-D-fructofuranose 6-phosphate(2-) ⇌ 2-ammonio-2-deoxy-D-glucopyranose 6-phosphate(1-) + L-glutamate in the intracellular. L-glutamine:D-fructose-6-phosphate isomerase (deaminating) (EC 2.6.1.16), encoded by BIF_00755 or BIF_01546.
- H2O + 2-ammonio-2-deoxy-D-glucopyranose 6-phosphate(1-) ⇌ NH4(+) + beta-D-fructofuranose 6-phosphate(2-) in the intracellular. D-glucosamine-6-phosphate aminohydrolase (ketol isomerizing) (EC 3.5.99.6), encoded by BIF_01546 or BIF_00755.
- beta-D-fructofuranose 6-phosphate(2-) ⇌ alpha-D-glucose 6-phosphate(2-) in the intracellular. alpha-D-Glucose 6-phosphate ketol-isomerase (EC 5.3.1.9), encoded by BIF_02104.
- H(+) + ADP + beta-D-fructofuranose 6-phosphate(2-) ⇌ beta-D-fructofuranose + ATP in the intracellular. ATP:D-fructose 6-phosphotransferase (EC 2.7.1.1, 2.7.1.4), encoded by BIF_00330.
- beta-D-fructofuranose 6-phosphate(2-) ⇌ D-mannopyranose 6-phosphate(2-) in the intracellular. D-mannose-6-phosphate aldose-ketose-isomerase (EC 5.3.1.8), encoded by BIF_01402.
- H(+) + diphosphate(3-) + UDP-alpha-D-galactose ⇌ H(+) + UTP (3-) + alpha-D-galactose 1-phosphate(2-) in the intracellular. UTP:alpha-D-galactose-1-phosphate uridylyltransferase (EC 2.7.7.10), encoded by BIF_01978.
- H(+) + alpha-D-galactose 1-phosphate(2-) + ADP ⇌ ATP + D-galactopyranose in the intracellular. ATP:D-galactose 1-phosphotransferase (EC 2.7.1.6), encoded by BIF_01979.
- H(+) + UDP-N-acetyl-3-O-(1-carboxylatovinyl)-alpha-D-glucosamine + NADPH ⇌ NADP(+) + UDP-N-acetyl-alpha-D-muramate in the intracellular. UDP-N-acetylmuramate:NADP+ oxidoreductase (EC 1.1.1.158), encoded by BIF_00678.
- H(+) + NADH(2-) + UDP-N-acetyl-3-O-(1-carboxylatovinyl)-alpha-D-glucosamine ⇌ UDP-N-acetyl-alpha-D-muramate + NAD(+) in the intracellular. UDP-N-acetylmuramate:NADP+ oxidoreductase (EC 1.1.1.158), encoded by BIF_00678.
- H2O + UDP-D-glucose(2-) + 2 NAD(+) ⇌ 3 H(+) + 2 NADH(2-) + UDP-alpha-D-glucuronate(3-) in the intracellular. UDP-glucose:NAD+ 6-oxidoreductase (EC 1.1.1.22), encoded by BIF_01523.
- N,N'-diacetylchitobiose + H2O ⇌ 2 N-acetyl-D-glucosamine in the intracellular. chitobiose N-acetylglucosaminohydrolase (EC 3.2.1.52), encoded by BIF_00491.
- H2O + 1,4-beta-D-Xylan ⇌ D-xylose + 1,4-beta-D-Xylan in the intracellular. D-xylose xylohydrolase (EC 3.2.1.37), encoded by BIF_00092.
- H2O + Arabinan ⇌ L-arabinopyranose + Arabinan in the intracellular. alpha-L-arabinan arabinofuranohydrolase (EC 3.2.1.55), encoded by BIF_01649.

Genes: BIF_02104, BIF_01321, BIF_00196, BIF_01523, BIF_00330, BIF_01402, BIF_01311, BIF_01978, BIF_01979, BIF_00755, BIF_01546, BIF_00092, BIF_00244, BIF_00738, BIF_00530, BIF_00678, BIF_00491, BIF_01649